One subsystem of Soybean_GSMM (LucianaMartins26/DielModels), a genome-scale metabolic model of an organism or community that the file does not name: 3 reactions and 3 genes.
The model file names no subsystems; reactions are grouped by the subsystem or pathway that their identifiers have in BiGG, VMH, KEGG or MetaCyc, so a group may be only a fragment of its pathway.

1. L-aspartate oxidase
   L-Aspartate + oxygen -> hydrogen peroxide + α-iminosuccinate + H+  (compartment p)
   Genes: GN7V-48451

2. quinolinate synthase
   dihydroxyacetone phosphate + α-iminosuccinate -> phosphate + quinolinate + 2 H2O  (compartment p)
   Genes: GN7V-65752 or GN7V-66015

3. RXN-8444
   Nicotinate ribonucleotide + H2O -> D-ribofuranose 5-phosphate + nicotinate + H+  (cytosol)

Subsystem: nicotine biosynthesis